Tyrosine, Tryptophan, and Phenylalanine Metabolism in an organism or community that the file does not name
Subsystem of P2_F9 (Mvgnu/glyclact), a genome-scale metabolic model of an organism or community that the file does not name. It holds 20 reactions and 24 genes.
The model file names no subsystems; reactions are grouped by the subsystem or pathway that their identifiers have in BiGG, VMH, KEGG or MetaCyc, so a group may be only a fragment of its pathway.

1. 3-deoxy-D-arabino-heptulosonate 7-phosphate synthetase (DDPA), EC 2.5.1.54
   D-Erythrose 4-phosphate + H2O + Phosphoenolpyruvate → 2-Dehydro-3-deoxy-D-arabino-heptonate 7-phosphate + Phosphate  (cytosol)
   Genes: MMFFGEPD_02574

2. 3-dehydroquinate synthase (DHQS), EC 4.2.3.4
   2-Dehydro-3-deoxy-D-arabino-heptonate 7-phosphate → 3-Dehydroquinate + Phosphate  (cytosol)
   Genes: MMFFGEPD_00137 or MMFFGEPD_01223

3. 3-dehydroquinate dehydratase, irreversible (DHQTi), EC 4.2.1.10
   3-Dehydroquinate → 3-Dehydroshikimate + H2O  (cytosol)
   Genes: MMFFGEPD_00171 or MMFFGEPD_04617 or MMFFGEPD_05757

4. Shikimate dehydrogenase (SHK3Dr), EC 1.1.1.25, 1.1.1.282
   3-Dehydroshikimate + H+ + NADPH ⇌ NADP+ + Shikimate  (cytosol)
   Genes: MMFFGEPD_00038

5. Shikimate kinase (SHKK), EC 2.7.1.71
   ATP + Shikimate → ADP + H+ + Shikimate 5-phosphate  (cytosol)
   Genes: MMFFGEPD_00137 or MMFFGEPD_02426

6. 3-phosphoshikimate 1-carboxyvinyltransferase (PSCVT), EC 2.5.1.19
   Phosphoenolpyruvate + Shikimate 5-phosphate ⇌ 5-O-(1-Carboxyvinyl)-3-phosphoshikimate + Phosphate  (cytosol)
   Genes: MMFFGEPD_02569

7. Chorismate synthase (CHORS), EC 4.2.3.5
   5-O-(1-Carboxyvinyl)-3-phosphoshikimate → Chorismate + Phosphate  (cytosol)
   Genes: MMFFGEPD_01224

8. Anthranilate synthase (ANS), EC 4.1.3.27
   Chorismate + L-Glutamine → Anthranilate + L-Glutamate + H+ + Pyruvate  (cytosol)
   Genes: MMFFGEPD_04685 or MMFFGEPD_05621 or (MMFFGEPD_04684 and MMFFGEPD_04685)

9. Anthranilate phosphoribosyltransferase (ANPRT), EC 2.4.2.18
   Anthranilate + 5-Phospho-alpha-D-ribose 1-diphosphate → Diphosphate + N-(5-Phospho-D-ribosyl)anthranilate  (cytosol)
   Genes: MMFFGEPD_04685 or MMFFGEPD_04686

10. Phosphoribosylanthranilate isomerase (irreversible) (PRAIi), EC 5.3.1.24
   N-(5-Phospho-D-ribosyl)anthranilate → 1-(2-Carboxyphenylamino)-1-deoxy-D-ribulose 5-phosphate  (cytosol)
   Genes: MMFFGEPD_04688

11. Indole-3-glycerol-phosphate synthase (IGPS), EC 4.1.1.48
   1-(2-Carboxyphenylamino)-1-deoxy-D-ribulose 5-phosphate + H+ → C'-(3-Indolyl)-glycerol 3-phosphate + CO2 + H2O  (cytosol)
   Genes: MMFFGEPD_04687

12. Tryptophan synthase (indoleglycerol phosphate) (TRPS1), EC 4.2.1.20
   C'-(3-Indolyl)-glycerol 3-phosphate + L-Serine → Glyceraldehyde 3-phosphate + H2O + L-Tryptophan  (cytosol)
   Genes: MMFFGEPD_04689 or MMFFGEPD_04690 or (MMFFGEPD_04689 and MMFFGEPD_04690)

13. Tryptophan synthase (indoleglycerol phosphate) (TRPS3), EC 4.1.2.8, 4.2.1.20
   C'-(3-Indolyl)-glycerol 3-phosphate → Glyceraldehyde 3-phosphate + Indole  (cytosol)
   Genes: MMFFGEPD_04689 or MMFFGEPD_04690

14. Tryptophan synthase (indole) (TRPS2), EC 4.2.1.122, 4.2.1.20
   Indole + L-Serine → H2O + L-Tryptophan  (cytosol)
   Genes: MMFFGEPD_04689 or (MMFFGEPD_04689 and MMFFGEPD_04690)

15. Phenylalanine transaminase (PHETA1), EC 2.6.1.1, 2.6.1.5, 2.6.1.57, 2.6.1.9
   2-Oxoglutarate + L-Phenylalanine ⇌ L-Glutamate + Phenylpyruvate  (cytosol)
   Genes: MMFFGEPD_01222 or MMFFGEPD_02571

16. Tyrosine transaminase (TYRTA), EC 2.6.1.1, 2.6.1.5, 2.6.1.57, 2.6.1.9
   2-Oxoglutarate + L-Tyrosine ⇌ 3-(4-Hydroxyphenyl)pyruvate + L-Glutamate  (cytosol)
   Genes: MMFFGEPD_01222 or MMFFGEPD_02571

17. Chorismate mutase (CHORM), EC 5.4.99.5
   Chorismate → Prephenate  (cytosol)
   Genes: MMFFGEPD_02574 or MMFFGEPD_04018

18. Prephenate dehydrogenase (PPND), EC 1.3.1.12
   NAD+ + Prephenate → 3-(4-Hydroxyphenyl)pyruvate + CO2 + NADH  (cytosol)
   Genes: MMFFGEPD_02570

19. Prephenate dehydratase (PPNDH), EC 4.2.1.51, 4.2.1.91
   H+ + Prephenate → CO2 + H2O + Phenylpyruvate  (cytosol)
   Genes: MMFFGEPD_04728

20. Indole 3 pyruvate decarboxylase (INDPYRD), EC 4.1.1.43, 4.1.1.74
   H+ + Indolepyruvate ⇌ CO2 + Indole 3 acetaldehyde  (cytosol)
   Genes: MMFFGEPD_02825

Genes: MMFFGEPD_04685, MMFFGEPD_04686, MMFFGEPD_05621, MMFFGEPD_04684, MMFFGEPD_02574, MMFFGEPD_04018, MMFFGEPD_01224, MMFFGEPD_00137, MMFFGEPD_01223, MMFFGEPD_00171, MMFFGEPD_04617, MMFFGEPD_05757, MMFFGEPD_04687, MMFFGEPD_02825, MMFFGEPD_01222, MMFFGEPD_02571, MMFFGEPD_02570, MMFFGEPD_04728, MMFFGEPD_04688, MMFFGEPD_02569, MMFFGEPD_00038, MMFFGEPD_02426, MMFFGEPD_04689, MMFFGEPD_04690